Glyoxylate and dicarboxylate metabolism in Escherichia coli EC4439
Subsystem of AGORA2 Escherichia coli EC4439, a genome-scale metabolic model of Escherichia coli EC4439, version 2.01. It holds 16 reactions and 34 genes.

1. 2-Hydroxy-3-oxoadipate glyoxylate-lyase (carboxylating) (2H3OGL)
   2-Hydroxy-3-oxoadipate + CO2 <-> 2-Oxoglutarate + glyoxylate + H+  (cytosol)
   Genes: ECEC4439_RS11605

2. glyoxalate carboligase (GLXCL), EC 4.1.1.47
   2 glyoxylate + H+ -> 2-Hydroxy-3-oxopropanoate + CO2  (cytosol)
   Genes: ECEC4439_RS22700 or WP_001096881.1

3. hydroxypyruvate isomerase (HPYRI), EC 5.3.1.22
   3-hydroxypyruvate <-> 2-Hydroxy-3-oxopropanoate  (cytosol)
   Genes: WP_000943570.1 or ECEC4439_RS22695

4. tartronate semialdehyde reductase irreversible (TRSAR)
   2-Hydroxy-3-oxopropanoate + H+ + NADH -> D-glycerate + NAD+  (cytosol)
   Genes: (ECEC4439_RS07225 or ECEC4439_RS22690 or WP_000765822.1 or WP_001303675.1) or (WP_000765822.1 or WP_001303675.1 or ECEC4439_RS22690 or ECEC4439_RS07225)

5. Glycerate Kinase (GLYCK2), EC 2.7.1.165, 2.7.1.31
   ATP + D-glycerate -> D-Glycerate 2-phosphate + ADP + H+  (cytosol)
   Genes: ECEC4439_RS10570 or ECEC4439_RS15345

6. tartronate semialdehyde reductase, NADP (TRSARry), EC 1.1.1.60
   2-Hydroxy-3-oxopropanoate + H+ + NADPH <-> D-glycerate + NADP+  (cytosol)
   Genes: (ECEC4439_RS22690 or ECEC4439_RS07225 or WP_001303675.1 or WP_000765822.1) or (ECEC4439_RS22690 or ECEC4439_RS07225 or WP_001303675.1 or WP_000765822.1)

7. Glyoxylate Oxidase (GLXO1)
   glyoxylate + H2O + NAD+ -> 2 H+ + NADH + oxalate(2-)  (cytosol)
   Genes: WP_001075666.1 or WP_000115947.1 or WP_001301920.1 or WP_000153502.1 or WP_000048659.1

8. Glyoxylate synthase, reversible (GLXS), EC 2.3.3.9
   CoA + H+ + L-malate <-> Acetyl-CoA + glyoxylate + H2O  (cytosol)
   Genes: 1005531.3.4734_44.peg

9. Formate Dehydrogenase (FDH), EC 1.2.1.2
   Formate + NAD+ -> CO2 + NADH  (cytosol)
   Genes: ECEC4439_RS16365 or (ECEC4439_RS16380 or ECEC4439_RS16375) or ECEC4439_RS16370 or ECEC4439_RS16250 or ECEC4439_RS03290 or ECEC4439_RS03285 or ECEC4439_RS03270

10. Glycolaldehyde dehydrogenase (GCALDDr), EC 1.2.1.21
   glycolaldehyde + H2O + NAD+ <-> glycolate + 2 H+ + NADH  (cytosol)
   Genes: ECEC4439_RS16625

11. lacaldehyde reductase (S-propane-1,2-diol forming) (LCARS), EC 1.1.1.77
   H+ + (S)-lactaldehyde + NADH <-> (S)-propane-1,2-diol + NAD+  (cytosol)
   Genes: (ECEC4439_RS08865 or WP_000013588.1) or (ECEC4439_RS08865 or WP_000013588.1)

12. Phosphoglycolate Phosphatase (PGLYCP), EC 3.1.3.18
   2-phosphonatoglycolate(3-) + H2O -> glycolate + phosphate  (cytosol)
   Genes: ECEC4439_RS06115 or WP_000032691.1

13. (R,R)-tartrate carboxy-lyase (D-glycerate-forming), irreversible (TARCGLYLi)
   H+ + L-tartrate -> CO2 + D-glycerate  (cytosol)
   Genes: ECEC4439_RS14525 and ECEC4439_RS14525

14. L(+)-tartrate dehydratase (TARTD), EC 4.2.1.32
   L-tartrate -> H2O + Oxaloacetate  (cytosol)
   Genes: ECEC4439_RS07525 or ECEC4439_RS07530

15. tartrate dehydrogenase (TARTRDH), EC 1.1.1.93
   NAD+ + L-tartrate <-> H+ + NADH + Oxaloglycolate  (cytosol)
   Genes: (ECEC4439_RS14525 and ECEC4439_RS14525) or (WP_000978495.1 or ECEC4439_RS14525)

16. meso-Tartaric acid:NAD+ oxidoreductase (TARTRDH2), EC 1.1.1.93
   NAD+ + meso-Tartrate <-> H+ + NADH + Oxaloglycolate  (cytosol)
   Genes: (ECEC4439_RS14525 and ECEC4439_RS14525) or (ECEC4439_RS14525 or WP_000978495.1)

Genes: ECEC4439_RS11605, ECEC4439_RS16365, ECEC4439_RS16380, ECEC4439_RS16375, ECEC4439_RS16370, ECEC4439_RS16250, ECEC4439_RS03290, ECEC4439_RS03285, ECEC4439_RS03270, ECEC4439_RS16625, ECEC4439_RS22700, WP_001096881.1, WP_001075666.1, WP_000115947.1, WP_001301920.1, WP_000153502.1, WP_000048659.1, 1005531.3.4734_44.peg, ECEC4439_RS10570, ECEC4439_RS15345, WP_000943570.1, ECEC4439_RS22695, ECEC4439_RS08865, WP_000013588.1, ECEC4439_RS06115, WP_000032691.1, ECEC4439_RS14525, ECEC4439_RS07525, ECEC4439_RS07530, WP_000978495.1, ECEC4439_RS07225, ECEC4439_RS22690, WP_000765822.1, WP_001303675.1